Pseudomonas fluorescens PfO-1 SEED model (ModelSEED/ProjectNotebooks): Reactions with no subsystem (part 1 of 4)
Organism: Pseudomonas fluorescens
772 reactions and 557 genes.

- L-Methionine S-oxide ⇌ in the extracellular. EX_cpd01914_b, no gene assigned.
- Malonate ⇌ in the extracellular. EX_cpd00308_b, no gene assigned.
- Urea ⇌ in the extracellular. EX_cpd00073_b, no gene assigned.
- Thiamin ⇌ in the extracellular. EX_cpd00305_b, no gene assigned.
- Na+ ⇌ in the extracellular. EX_cpd00971_b, no gene assigned.
- met-L-ala-L ⇌ in the extracellular. EX_cpd11590_b, no gene assigned.
- H2S2O3 ⇌ in the extracellular. EX_cpd00268_b, no gene assigned.
- L-Isoleucine ⇌ in the extracellular. EX_cpd00322_b, no gene assigned.
- L-Tyrosine ⇌ in the extracellular. EX_cpd00069_b, no gene assigned.
- HYXN ⇌ in the extracellular. EX_cpd00226_b, no gene assigned.
- L-Phenylalanine ⇌ in the extracellular. EX_cpd00066_b, no gene assigned.
- Choline ⇌ in the extracellular. EX_cpd00098_b, no gene assigned.
- Vitamin B12r ⇌ in the extracellular. EX_cpd00423_b, no gene assigned.
- Ca2+ ⇌ in the extracellular. EX_cpd00063_b, no gene assigned.
- H2O ⇌ in the extracellular. EX_cpd00001_b, no gene assigned.
- ala-L-glu-L ⇌ in the extracellular. EX_cpd11586_b, no gene assigned.
- D-Glucose ⇌ in the extracellular. EX_cpd00027_b, no gene assigned.
- chromate ⇌ in the extracellular. EX_cpd11595_b, no gene assigned.
- gly-asp-L ⇌ in the extracellular. EX_cpd11589_b, no gene assigned.
- Glucuronate ⇌ in the extracellular. EX_cpd00164_b, no gene assigned.
- Gly-Cys ⇌ in the extracellular. EX_cpd15603_b, no gene assigned.
- Fumarate ⇌ in the extracellular. EX_cpd00106_b, no gene assigned.
- Myristic acid ⇌ in the extracellular. EX_cpd03847_b, no gene assigned.
- gly-pro-L ⇌ in the extracellular. EX_cpd11588_b, no gene assigned.
- L-Lactate ⇌ in the extracellular. EX_cpd00159_b, no gene assigned.
- L-Methionine ⇌ in the extracellular. EX_cpd00060_b, no gene assigned.
- Sulfate ⇌ in the extracellular. EX_cpd00048_b, no gene assigned.
- MOPS ⇌ in the extracellular. EX_cpd11575_b, no gene assigned.
- Succinate ⇌ in the extracellular. EX_cpd00036_b, no gene assigned.
- D-Fructose ⇌ in the extracellular. EX_cpd00082_b, no gene assigned.
- Thyminose ⇌ in the extracellular. EX_cpd01242_b, no gene assigned.
- L-Glutamate ⇌ in the extracellular. EX_cpd00023_b, no gene assigned.
- Acetoacetate ⇌ in the extracellular. EX_cpd00142_b, no gene assigned.
- Gly-Phe ⇌ in the extracellular. EX_cpd15605_b, no gene assigned.
- D-Ribose ⇌ in the extracellular. EX_cpd00105_b, no gene assigned.
- Uracil ⇌ in the extracellular. EX_cpd00092_b, no gene assigned.
- ethanesulfonate ⇌ in the extracellular. EX_cpd11579_b, no gene assigned.
- Ferrichrome ⇌ in the extracellular. EX_cpd03724_b, no gene assigned.
- Vitamin B12 ⇌ in the extracellular. EX_cpd03424_b, no gene assigned.
- L-Aspartate ⇌ in the extracellular. EX_cpd00041_b, no gene assigned.
- Ornithine ⇌ in the extracellular. EX_cpd00064_b, no gene assigned.
- L-Valine ⇌ in the extracellular. EX_cpd00156_b, no gene assigned.
- Gly-Tyr ⇌ in the extracellular. EX_cpd15606_b, no gene assigned.
- Phosphate ⇌ in the extracellular. EX_cpd00009_b, no gene assigned.
- Nitrite ⇌ in the extracellular. EX_cpd00075_b, no gene assigned.
- Glycerol ⇌ in the extracellular. EX_cpd00100_b, no gene assigned.
- NH3 ⇌ in the extracellular. EX_cpd00013_b, no gene assigned.
- 2-Oxoglutarate ⇌ in the extracellular. EX_cpd00024_b, no gene assigned.
- L-Tryptophan ⇌ in the extracellular. EX_cpd00065_b, no gene assigned.
- XAN ⇌ in the extracellular. EX_cpd00309_b, no gene assigned.
- L-Lysine ⇌ in the extracellular. EX_cpd00039_b, no gene assigned.
- D-Methionine ⇌ in the extracellular. EX_cpd00637_b, no gene assigned.
- Cytosine ⇌ in the extracellular. EX_cpd00307_b, no gene assigned.
- Fe2+ ⇌ in the extracellular. EX_cpd10515_b, no gene assigned.
- Mn2+ ⇌ in the extracellular. EX_cpd00030_b, no gene assigned.
- Gly-Met ⇌ in the extracellular. EX_cpd11591_b, no gene assigned.
- Mg ⇌ in the extracellular. EX_cpd00254_b, no gene assigned.
- ala-L-Thr-L ⇌ in the extracellular. EX_cpd11582_b, no gene assigned.
- L-Histidine ⇌ in the extracellular. EX_cpd00119_b, no gene assigned.
- L-Serine ⇌ in the extracellular. EX_cpd00054_b, no gene assigned.
- ocdca ⇌ in the extracellular. EX_cpd01080_b, no gene assigned.
- Citrate ⇌ in the extracellular. EX_cpd00137_b, no gene assigned.
- H+ ⇌ in the extracellular. EX_cpd00067_b, no gene assigned.
- Taurine ⇌ in the extracellular. EX_cpd00210_b, no gene assigned.
- Zn2+ ⇌ in the extracellular. EX_cpd00034_b, no gene assigned.
- Arsenite ⇌ in the extracellular. EX_cpd04098_b, no gene assigned.
- (R)-3-Hydroxybutanoate ⇌ in the extracellular. EX_cpd00797_b, no gene assigned.
- Gly-Leu ⇌ in the extracellular. EX_cpd15604_b, no gene assigned.
- Co2+ ⇌ in the extracellular. EX_cpd00149_b, no gene assigned.
- D-Glucarate ⇌ in the extracellular. EX_cpd00609_b, no gene assigned.
- Gly-Gln ⇌ in the extracellular. EX_cpd11580_b, no gene assigned.
- Xylose ⇌ in the extracellular. EX_cpd00154_b, no gene assigned.
- L-Leucine ⇌ in the extracellular. EX_cpd00107_b, no gene assigned.
- L-Proline ⇌ in the extracellular. EX_cpd00129_b, no gene assigned.
- Ala-Leu ⇌ in the extracellular. EX_cpd11583_b, no gene assigned.
- butanesulfonate ⇌ in the extracellular. EX_cpd11596_b, no gene assigned.
- Nicotinamide ribonucleotide ⇌ in the extracellular. EX_cpd00355_b, no gene assigned.
- O2 ⇌ in the extracellular. EX_cpd00007_b, no gene assigned.
- Cu2+ ⇌ in the extracellular. EX_cpd00058_b, no gene assigned.
- Palmitate ⇌ in the extracellular. EX_cpd00214_b, no gene assigned.
- methanesulfonate ⇌ in the extracellular. EX_cpd08023_b, no gene assigned.
- Cd2+ ⇌ in the extracellular. EX_cpd01012_b, no gene assigned.
- L-Arginine ⇌ in the extracellular. EX_cpd00051_b, no gene assigned.
- Butyrate ⇌ in the extracellular. EX_cpd00211_b, no gene assigned.
- Molybdate ⇌ in the extracellular. EX_cpd11574_b, no gene assigned.
- Hg2+ ⇌ in the extracellular. EX_cpd00531_b, no gene assigned.
- Cbl ⇌ in the extracellular. EX_cpd00635_b, no gene assigned.
- CO2 ⇌ in the extracellular. EX_cpd00011_b, no gene assigned.
- Isethionate ⇌ in the extracellular. EX_cpd03048_b, no gene assigned.
- Sulfoacetate ⇌ in the extracellular. EX_cpd09878_b, no gene assigned.
- L-alanylglycine ⇌ in the extracellular. EX_cpd11585_b, no gene assigned.
- K+ ⇌ in the extracellular. EX_cpd00205_b, no gene assigned.
- Arsenate ⇌ in the extracellular. EX_cpd01048_b, no gene assigned.
- L-methionine R-oxide ⇌ in the extracellular. EX_cpd11576_b, no gene assigned.
- Biomass ⇌ in the extracellular. EX_cpd11416_b, no gene assigned.
- D-Galacturonate ⇌ in the extracellular. EX_cpd00280_b, no gene assigned.
- Ala-His ⇌ in the extracellular. EX_cpd11584_b, no gene assigned.
- Glycerol-3-phosphate ⇌ in the extracellular. EX_cpd00080_b, no gene assigned.
- Spermidine ⇌ in the extracellular. EX_cpd00264_b, no gene assigned.
- BET ⇌ in the extracellular. EX_cpd00540_b, no gene assigned.
- D-Mucic acid ⇌ in the extracellular. EX_cpd00652_b, no gene assigned.
- Cl- ⇌ in the extracellular. EX_cpd00099_b, no gene assigned.
- ala-L-asp-L ⇌ in the extracellular. EX_cpd11593_b, no gene assigned.
- GLCN ⇌ in the extracellular. EX_cpd00222_b, no gene assigned.
- gly-glu-L ⇌ in the extracellular. EX_cpd11592_b, no gene assigned.
- L-Malate ⇌ in the extracellular. EX_cpd00130_b, no gene assigned.
- gly-asn-L ⇌ in the extracellular. EX_cpd11581_b, no gene assigned.
- N-Acetyl-D-glucosamine ⇌ in the extracellular. EX_cpd00122_b, no gene assigned.
- L-Arabinose ⇌ in the extracellular. EX_cpd00224_b, no gene assigned.
- fe3 ⇌ in the extracellular. EX_cpd10516_b, no gene assigned.
- Putrescine ⇌ in the extracellular. EX_cpd00118_b, no gene assigned.
- Nitrate ⇌ in the extracellular. EX_cpd00209_b, no gene assigned.
- Pb ⇌ in the extracellular. EX_cpd04097_b, no gene assigned.
- Cys-Gly ⇌ in the extracellular. EX_cpd01017_b, no gene assigned.
- Ala-Gln ⇌ in the extracellular. EX_cpd11587_b, no gene assigned.
- L-Cysteate ⇌ in the extracellular. EX_cpd00395_b, no gene assigned.
- hexanesulfonate ⇌ in the extracellular. EX_cpd11578_b, no gene assigned.
- Phosphate [extracellular] + 3 Na+ [extracellular] ⇌ Phosphate [cytosol] + 3 Na+ [cytosol]. PIt8 (EC 2.A.58.-.-), encoded by peg.21.
- H+ [extracellular] + D-Glucarate [extracellular] ⇌ H+ [cytosol] + D-Glucarate [cytosol]. glucarate transport in via proton symport (EC 2.A.3.1.-), encoded by peg.886.
- 2 H2O + NAD + Glucurone ⇌ NADH + 3 H+ + D-Glucarate in the cytosol. D-Glucuronolactone:NAD+ oxidoreductase (EC 1.2.1.3), encoded by peg.4108.
- D-Glucarate → H2O + 2-Dehydro-3-deoxy-D-glucarate in the cytosol. D-glucarate hydro-lyase (EC 4.2.1.40), encoded by peg.2771 or peg.3138.
- H2O + 2-Acyl-sn-glycero-3-phosphoglycerol octadec-11-enoyl ⇌ H+ + Glycerophosphoglycerol + octadecenoate in the cytosol. Lysophospholipase L2 (2-acylglycerophosphoglycerol, n-C18:1) (EC 3.1.1.5), encoded by peg.5108 or peg.5265.
- H2O + 2-Acyl-sn-glycero-3-phosphoglycerol octadecanoyl ⇌ H+ + Glycerophosphoglycerol + ocdca_C18H35O2 in the cytosol. Lysophospholipase L2 (2-acylglycerophosphoglycerol, n-C18:0) (EC 3.1.1.5), encoded by peg.5108 or peg.5265.
- H2O + 1-Acyl-sn-glycero-3-phosphoglycerol dodecanoyl ⇌ H+ + ddca + Glycerophosphoglycerol in the cytosol. Lysophospholipase L1 (2-acylglycerophosphoglycerol, n-C12:0) (periplasm) (EC 3.1.1.5), encoded by peg.5108 or peg.5265.
- H2O + 1-Acyl-sn-glycero-3-phosphoethanolamine dodecanoyl ⇌ H+ + Glycerophosphoethanolamine + ddca in the cytosol. Lysophospholipase L1 (2-acylglycerophosphoethanolamine, n-C12:0) (periplasm) (EC 3.1.1.5), encoded by peg.5108 or peg.5265.
- H2O + 2-Acyl-sn-glycero-3-phosphoethanolamine hexadec-9-enoyl ⇌ H+ + Glycerophosphoethanolamine + hexadecenoate in the cytosol. Lysophospholipase L2 (2-acylglycerophosphoethanolamine, n-C16:1) (EC 3.1.1.5), encoded by peg.5108 or peg.5265.
- H2O + 1-Acyl-sn-glycero-3-phosphoethanolamine hexadec-9-enoyl ⇌ H+ + Glycerophosphoethanolamine + hexadecenoate in the cytosol. Lysophospholipase L1 (2-acylglycerophosphoethanolamine, n-C16:1) (periplasm) (EC 3.1.1.5), encoded by peg.5108 or peg.5265.
- H2O + L-2-Lysophosphatidylethanolamine ⇌ H+ + Glycerophosphoethanolamine + octadecenoate in the cytosol. Lysophospholipase L1 (2-acylglycerophosphoethanolamine, n-C18:1) (periplasm) (EC 3.1.1.5), encoded by peg.5108 or peg.5265.
- H2O + 2-Acyl-sn-glycero-3-phosphoethanolamine octadec-11-enoyl ⇌ H+ + Glycerophosphoethanolamine + octadecenoate in the cytosol. Lysophospholipase L2 (2-acylglycerophosphoethanolamine, n-C18:1) (EC 3.1.1.5), encoded by peg.5108 or peg.5265.
- H2O + 1-Acyl-sn-glycero-3-phosphoethanolamine tetradec-7-enoyl ⇌ H+ + Glycerophosphoethanolamine + tetradecenoate in the cytosol. Lysophospholipase L1 (2-acylglycerophosphoethanolamine, n-C14:1) (periplasm) (EC 3.1.1.5), encoded by peg.5108 or peg.5265.
- H2O + 2-Acyl-sn-glycero-3-phosphoethanolamine tetradec-7-enoyl ⇌ H+ + Glycerophosphoethanolamine + tetradecenoate in the cytosol. Lysophospholipase L2 (2-acylglycerophosphoethanolamine, n-C14:1) (EC 3.1.1.5), encoded by peg.5108 or peg.5265.
- H2O + 2-Acyl-sn-glycero-3-phosphoethanolamine (n-C18:0) ⇌ H+ + Glycerophosphoethanolamine + ocdca_C18H35O2 in the cytosol. Lysophospholipase L2 (2-acylglycerophosphoethanolamine, n-C18:0) (EC 3.1.1.5), encoded by peg.5108 or peg.5265.
- H2O + 1-Acyl-sn-glycero-3-phosphoethanolamine hexadecanoyl ⇌ H+ + Palmitate + Glycerophosphoethanolamine in the cytosol. Lysophospholipase L1 (2-acylglycerophosphoethanolamine, n-C16:0) (periplasm) (EC 3.1.1.5), encoded by peg.5108 or peg.5265.
- H2O + 1-Acyl-sn-glycero-3-phosphoglycerol hexadecanoyl ⇌ H+ + Palmitate + Glycerophosphoglycerol in the cytosol. Lysophospholipase L1 (2-acylglycerophosphoglycerol, n-C16:0) (periplasm) (EC 3.1.1.5), encoded by peg.5108 or peg.5265.
- H2O + 2-hexadecanoyl-sn-glycerol 3-phosphate ⇌ H+ + Glycerol-3-phosphate + Palmitate in the cytosol. Lysophospholipase L2 (2-acylglycerophosphotidate, n-C16:0) (EC 3.1.1.5), encoded by peg.5108 or peg.5265.
- H2O + 1-hexadec-9-enoyl-sn-glycerol 3-phosphate ⇌ H+ + Glycerol-3-phosphate + hexadecenoate in the cytosol. Lysophospholipase L1 (2-acylglycerophosphotidate, n-C16:1) (periplasm) (EC 3.1.1.5), encoded by peg.5108 or peg.5265.
- H2O + 2-octadec-11-enoyl-sn-glycerol 3-phosphate ⇌ H+ + Glycerol-3-phosphate + octadecenoate in the cytosol. Lysophospholipase L2 (2-acylglycerophosphotidate, n-C18:1) (EC 3.1.1.5), encoded by peg.5108 or peg.5265.
- Glycerol-3-phosphate + CDP-1,2-dioctadecanoylglycerol ⇌ CMP + Phosphatidylglycerophosphate dioctadecanoyl in the cytosol. Phosphatidylglycerol synthase (n-C18:0) (EC 2.7.8.5), encoded by peg.3423.
- H2O + Phosphatidylglycerophosphate dioctadecanoyl → Phosphate + H+ + Phosphatidylglycerol dioctadecanoyl in the cytosol. phosphatidylglycerol phosphate phosphatase (n-C18:0) (EC 3.1.3.27), encoded by peg.5427.
- 2 Phosphatidylglycerol dioctadecanoyl ⇌ Glycerol + Stearoylcardiolipin (B. subtilis) in the cytosol. stearoyl-cardiolipin synthase, encoded by peg.4679 or peg.5520 or peg.5733 or peg.628.
- 2 Diisohexadecanoylphosphatidylglycerol ⇌ Glycerol + Isohexadecanoylcardiolipin (B. subtilis) in the cytosol. isohexadecanoyl-cardiolipin synthase, encoded by peg.4679 or peg.5520 or peg.5733 or peg.628.
- 2 Diisopentadecanoylphosphatidylglycerol ⇌ Glycerol + Isopentadecanoylcardiolipin (B. subtilis) in the cytosol. isopentadecanoyl-cardiolipin synthase, encoded by peg.4679 or peg.5520 or peg.5733 or peg.628.
- 2 Diisotetradecanoylphosphatidylglycerol ⇌ Glycerol + Isotetradecanoylcardiolipin (B. subtilis) in the cytosol. isotetradecanoyl-cardiolipin synthase, encoded by peg.4679 or peg.5520 or peg.5733 or peg.628.
- 2 Phosphatidylglycerol dihexadecanoyl ⇌ Glycerol + Palmitoylcardiolipin (B. subtilis) in the cytosol. palmitoyl-cardiolipin synthase, encoded by peg.4679 or peg.5520 or peg.5733 or peg.628.
- 2 Diisoheptadecanoylphosphatidylglycerol ⇌ Glycerol + Isoheptadecanoylcardiolipin (B. subtilis) in the cytosol. isoheptadecanoyl-cardiolipin synthase, encoded by peg.4679 or peg.5520 or peg.5733 or peg.628.
- H2O + Glycerophosphoglycerol ⇌ Glycerol-3-phosphate + Glycerol in the cytosol. Glycerophosphodiester phosphodiesterase (Glycerophosphoglycerol) (EC 3.1.4.46), encoded by peg.3591 or peg.4925.
- H2O + 1-octadecanoyl-sn-glycerol 3-phosphate ⇌ H+ + Glycerol-3-phosphate + ocdca_C18H35O2 in the cytosol. Lysophospholipase L1 (2-acylglycerophosphotidate, n-C18:0) (periplasm) (EC 3.1.1.5), encoded by peg.5108 or peg.5265.
- Glycerol-3-phosphate + Myristoyl-ACP → ACP + 1-tetradecanoyl-sn-glycerol 3-phosphate in the cytosol. glycerol-3-phosphate acyltransferase (C14:0) (EC 2.3.1.15), encoded by peg.1141 or (peg.4269 and peg.4417).
- Isobutyryl-CoA + ACP ⇌ CoA + isobutyryl-ACP in the cytosol. 2-methylpropionyl-CoA:[acyl-carrier-protein] transferase (EC 2.3.1.0), encoded by peg.4416.
- H+ + Malonyl-acyl-carrierprotein- + isobutyryl-ACP → CO2 + ACP + 4-methyl-3-oxo-pentanoyl-ACP in the cytosol. 2-methylpropionyl-ACP:malonyl-[acyl-carrier-protein] C-acyltransferase (decarboxylating) (EC 2.3.1.0), encoded by (peg.1602 and peg.4057 and peg.4058) or (peg.1602 and peg.4413).
- Isovaleryl-CoA + ACP ⇌ CoA + isovaleryl-ACP in the cytosol. 3-methylbutanoyl-CoA:[acyl-carrier-protein] transferase (EC 2.3.1.0), encoded by peg.4416.
- H+ + Malonyl-acyl-carrierprotein- + isovaleryl-ACP → CO2 + ACP + 5-methyl-3-oxo-hexanoyl-ACP in the cytosol. 3-methylbutanoyl-ACP:malonyl-[acyl-carrier-protein] C-acyltransferase (decarboxylating) (EC 2.3.1.0), encoded by (peg.1602 and peg.4057 and peg.4058) or (peg.1602 and peg.4413).
- CoA + 14-methyl-pentadecanoyl-ACP ⇌ fa6coa + ACP in the cytosol. 14-methyl-pentadecanoyl-ACP:[acyl-carrier-protein] transferase (EC 2.3.1.0), encoded by peg.4416.
- fa6coa + 1-isohexadecanoyl-sn-glycerol 3-phosphate → CoA + 1,2-diisohexadecanoyl-sn-glycerol 3-phosphate in the cytosol. isohexadecanoyl-1-acylglycerol-3-phosphate O-acyltransferase (EC 2.3.1.51), encoded by peg.1568 or peg.1844 or peg.613.
- CTP + 1,2-diisohexadecanoyl-sn-glycerol 3-phosphate ⇌ PPi + CDP-1,2-diisohexadecanoylglycerol in the cytosol. isohexadecanoyl-phosphatidate cytidylyltransferase (EC 2.7.7.41), encoded by peg.1163.
- Glycerol-3-phosphate + CDP-1,2-diisohexadecanoylglycerol ⇌ CMP + Diisohexadecanoylphosphatidylglycerophosphate in the cytosol. isohexadecanoyl-CDPdiacylglycerol:sn-glycerol-3-phosphate 3-phosphatidyltransferase (EC 2.7.8.5), encoded by peg.3423.
- H2O + Diisohexadecanoylphosphatidylglycerophosphate → Phosphate + H+ + Diisohexadecanoylphosphatidylglycerol in the cytosol. isohexadecanoyl-Phosphatidylglycerophosphate phosphohydrolase (EC 3.1.3.27), encoded by peg.5427.
- L-Serine + CDP-1,2-diisohexadecanoylglycerol → CMP + H+ + Diisohexadecanoylphosphatidylserine in the cytosol. isohexadecanoyl-CDPdiacylglycerol-serine O-phosphatidyltransferase (EC 2.7.8.8), encoded by peg.2621 or peg.4715.
- 2 H+ + Diisohexadecanoylphosphatidylserine ⇌ CO2 + Diisohexadecanoylphosphatidylethanolamine in the cytosol. isohexadecanoyl-phosphatidylserine decarboxylase (EC 4.1.1.65), encoded by peg.191.
- ATP + 1,2-Diisohexadecanoyl-sn-glycerol ⇌ ADP + 1,2-diisohexadecanoyl-sn-glycerol 3-phosphate in the cytosol. isohexadecanoyl-Diacylglycerol kinase (EC 2.7.1.107), encoded by peg.1240.
- Glycerol-3-phosphate + fa6coa → CoA + 1-isohexadecanoyl-sn-glycerol 3-phosphate in the cytosol. isohexadecanoyl-glycerol-3-phosphate O-acyltransferase (EC 2.3.1.15), encoded by peg.1141 or (peg.4269 and peg.4417).
- CoA + 12-methyl-tridecanoyl-ACP ⇌ fa1coa + ACP in the cytosol. 12-methyl-tridecanoyl-ACP:[acyl-carrier-protein] transferase (EC 2.3.1.0), encoded by peg.4416.
- Glycerol-3-phosphate + fa1coa → CoA + 1-isotetradecanoyl-sn-glycerol 3-phosphate in the cytosol. isotetradecanoyl-glycerol-3-phosphate O-acyltransferase (EC 2.3.1.15), encoded by peg.1141 or (peg.4269 and peg.4417).
- fa1coa + 1-isotetradecanoyl-sn-glycerol 3-phosphate → CoA + 1,2-diisotetradecanoyl-sn-glycerol 3-phosphate in the cytosol. isotetradecanoyl-1-acylglycerol-3-phosphate O-acyltransferase (EC 2.3.1.51), encoded by peg.1568 or peg.1844 or peg.613.
- ATP + 1,2-Diisotetradecanoyl-sn-glycerol ⇌ ADP + 1,2-diisotetradecanoyl-sn-glycerol 3-phosphate in the cytosol. isotetradecanoyl-Diacylglycerol kinase (EC 2.7.1.107), encoded by peg.1240.
- CTP + 1,2-diisotetradecanoyl-sn-glycerol 3-phosphate ⇌ PPi + CDP-1,2-diisotetradecanoylglycerol in the cytosol. isotetradecanoyl-phosphatidate cytidylyltransferase (EC 2.7.7.41), encoded by peg.1163.
- Glycerol-3-phosphate + CDP-1,2-diisotetradecanoylglycerol ⇌ CMP + Diisotetradecanoylphosphatidylglycerophosphate in the cytosol. isotetradecanoyl-CDPdiacylglycerol:sn-glycerol-3-phosphate 3-phosphatidyltransferase (EC 2.7.8.5), encoded by peg.3423.
- H2O + Diisotetradecanoylphosphatidylglycerophosphate → Phosphate + H+ + Diisotetradecanoylphosphatidylglycerol in the cytosol. isotetradecanoyl-Phosphatidylglycerophosphate phosphohydrolase (EC 3.1.3.27), encoded by peg.5427.
- L-Serine + CDP-1,2-diisotetradecanoylglycerol → CMP + H+ + Diisotetradecanoylphosphatidylserine in the cytosol. isotetradecanoyl-CDPdiacylglycerol-serine O-phosphatidyltransferase (EC 2.7.8.8), encoded by peg.2621 or peg.4715.
- 2 H+ + Diisotetradecanoylphosphatidylserine ⇌ CO2 + Diisotetradecanoylphosphatidylethanolamine in the cytosol. isotetradecanoyl-phosphatidylserine decarboxylase (EC 4.1.1.65), encoded by peg.191.
- CoA + hexadecanoyl-acp ⇌ Palmitoyl-CoA + ACP in the cytosol. hexadecanoyl-ACP:[acyl-carrier-protein] transferase (EC 2.3.1.2), encoded by peg.4416.
- Glycerol-3-phosphate + Palmitoyl-CoA → CoA + 1-hexadecanoyl-sn-glycerol 3-phosphate in the cytosol. palmitoyl-glycerol-3-phosphate O-acyltransferase (EC 2.3.1.15), encoded by peg.1141 or (peg.4269 and peg.4417).
- H2O + 1-hexadecanoyl-sn-glycerol 3-phosphate ⇌ H+ + Glycerol-3-phosphate + Palmitate in the cytosol. Lysophospholipase L1 (2-acylglycerophosphotidate, n-C16:0) (periplasm) (EC 3.1.1.5), encoded by peg.5108 or peg.5265.
- H2O + 2-tetradecanoyl-sn-glycerol 3-phosphate ⇌ H+ + Glycerol-3-phosphate + Myristic acid in the cytosol. Lysophospholipase L2 (2-acylglycerophosphotidate, n-C14:0) (EC 3.1.1.5), encoded by peg.5108 or peg.5265.
- Glycerol-3-phosphate + CDP-1,2-diisoheptadecanoylglycerol ⇌ CMP + Diisoheptadecanoylphosphatidylglycerophosphate in the cytosol. isoheptadecanoyl-CDPdiacylglycerol:sn-glycerol-3-phosphate 3-phosphatidyltransferase (EC 2.7.8.5), encoded by peg.3423.
- H2O + Diisoheptadecanoylphosphatidylglycerophosphate → Phosphate + H+ + Diisoheptadecanoylphosphatidylglycerol in the cytosol. isoheptadecanoyl-Phosphatidylglycerophosphate phosphohydrolase (EC 3.1.3.27), encoded by peg.5427.
- 40 H2O + 40 ATP + 3.5966e-06 NAD + 3.21316e-06 NADP + 3.11643e-06 CoA + 1.35281e-05 PPi + 3.04081e-06 FAD + 9.67867e-06 Pyridoxal phosphate + 5.9673e-06 S-Adenosyl-L-methionine + 6.88137e-06 AMP + 4.329e-05 Mn2+ + 5.39898e-06 GDP + 3.663e-05 Zn2+ + 4.57875e-06 GTP + 7.39426e-06 CMP + 2.48016e-05 Sulfate + 4.96032e-06 CTP + 5.62873e-06 TPP + 3.77929e-05 Cu2+ + 5.95238e-05 Ca2+ + 5.37461e-06 Tetrahydrofolate + 5.93754e-06 CDP + 6.80272e-05 Cl- + 6.57722e-06 GMP + 4.03551e-05 Co2+ + 1.50789e-06 Calomide + 5.0551e-06 10-Formyltetrahydrofolate + 6.10501e-05 K+ + 6.33232e-06 Riboflavin + 9.92063e-05 Mg + 1.60875e-05 Spermidine + 5.20996e-06 5-Methyltetrahydrofolate + 6.76407e-05 Bactoprenyl diphosphate + 4.2517e-05 Fe2+ + 4.2517e-05 fe3 + 0.025 DNA + 0.05 mRNA + 0.5 Protein + 6.66933e-06 ACP + 3.39167e-06 2-Demethylmenaquinone 8 + 1.49844e-05 core oligosaccharide lipid A + 3.32535e-06 Menaquinone 8 + 1.11557e-05 phosphatidylethanolamine dioctadecanoyl + 1.0725e-05 Phosphatidylglycerol dioctadecanoyl + 3.27955e-06 Ubiquinone-8 + 3.15338e-05 Peptidoglycan polymer (n subunits) + 1.15902e-05 Diisoheptadecanoylphosphatidylethanolamine + 1.15902e-05 Dianteisoheptadecanoylphosphatidylethanolamine + 1.11259e-05 Diisoheptadecanoylphosphatidylglycerol + 1.11259e-05 Dianteisoheptadecanoylphosphatidylglycerol + 5.69995e-06 Stearoylcardiolipin (B. subtilis) + 5.92698e-06 Isoheptadecanoylcardiolipin (B. subtilis) + 5.92698e-06 Anteisoheptadecanoylcardiolipin (B. subtilis) → 40 ADP + 40 Phosphate + 40 H+ + 1.50789e-06 Dimethylbenzimidazole + 1.50789e-06 Cobinamide + Biomass + 6.66933e-06 apo-ACP + 3.15338e-05 Peptidoglycan polymer (n-1 subunits) in the cytosol. Biomass, encoded by BOF.
- Undecaprenyl-diphospho-N-acetylmuramoyl--N-acetylglucosamine-L-ala-D-glu-meso-2-6-diaminopimeloyl-D-ala-D-ala + Peptidoglycan polymer (n-1 subunits) ⇌ Bactoprenyl diphosphate + Peptidoglycan polymer (n subunits) in the cytosol. Peptidoglycan subunit synthesis, encoded by peg.2000 or peg.4722.
- Glycerol-3-phosphate + fa3coa → CoA + 1-isopentadecanoyl-sn-glycerol 3-phosphate in the cytosol. isopentadecanoyl-glycerol-3-phosphate O-acyltransferase (EC 2.3.1.15), encoded by peg.1141 or (peg.4269 and peg.4417).
- fa3coa + 1-isopentadecanoyl-sn-glycerol 3-phosphate → CoA + 1,2-diisopentadecanoyl-sn-glycerol 3-phosphate in the cytosol. isopentadecanoyl-1-acylglycerol-3-phosphate O-acyltransferase (EC 2.3.1.51), encoded by peg.1568 or peg.1844 or peg.613.
- CTP + 1,2-diisopentadecanoyl-sn-glycerol 3-phosphate ⇌ PPi + CDP-1,2-diisopentadecanoylglycerol in the cytosol. isopentadecanoyl-phosphatidate cytidylyltransferase (EC 2.7.7.41), encoded by peg.1163.
- Glycerol-3-phosphate + CDP-1,2-diisopentadecanoylglycerol ⇌ CMP + Diisopentadecanoylphosphatidylglycerophosphate in the cytosol. isopentadecanoyl-CDPdiacylglycerol:sn-glycerol-3-phosphate 3-phosphatidyltransferase (EC 2.7.8.5), encoded by peg.3423.
- H2O + Diisopentadecanoylphosphatidylglycerophosphate → Phosphate + H+ + Diisopentadecanoylphosphatidylglycerol in the cytosol. isopentadecanoyl-Phosphatidylglycerophosphate phosphohydrolase (EC 3.1.3.27), encoded by peg.5427.
- L-Serine + CDP-1,2-diisopentadecanoylglycerol → CMP + H+ + Diisopentadecanoylphosphatidylserine in the cytosol. isopentadecanoyl-CDPdiacylglycerol-serine O-phosphatidyltransferase (EC 2.7.8.8), encoded by peg.2621 or peg.4715.
- 2 H+ + Diisopentadecanoylphosphatidylserine ⇌ CO2 + Diisopentadecanoylphosphatidylethanolamine in the cytosol. isopentadecanoyl-phosphatidylserine decarboxylase (EC 4.1.1.65), encoded by peg.191.
- ATP + 1,2-Diisopentadecanoyl-sn-glycerol ⇌ ADP + 1,2-diisopentadecanoyl-sn-glycerol 3-phosphate in the cytosol. isopentadecanoyl-Diacylglycerol kinase (EC 2.7.1.107), encoded by peg.1240.
- Glycerol-3-phosphate + Ubiquinone-8 → Glycerone-phosphate + Ubiquinol-8 in the cytosol. glycerol-3-phosphate dehydrogenase (ubiquinone-8) (EC 1.1.99.5), encoded by peg.5517.
- D-fructose-1-phosphate ⇌ Glycerone-phosphate + D-Glyceraldehyde in the cytosol. D-Fructose 1-phosphate D-glyceraldehyde-3-phosphate-lyase (EC 4.1.2.13), encoded by peg.4762.
- Glycerol-3-phosphate + CDP-1,2-didodecanoylglycerol ⇌ CMP + Phosphatidylglycerophosphate didodecanoyl in the cytosol. Phosphatidylglycerol synthase (n-C12:0) (EC 2.7.8.5), encoded by peg.3423.
- H2O + Phosphatidylglycerophosphate didodecanoyl → Phosphate + H+ + Phosphatidylglycerol didodecanoyl in the cytosol. phosphatidylglycerol phosphate phosphatase (n-C14:0) (EC 3.1.3.27), encoded by peg.5427.
- Glycerol-3-phosphate + fa12coa → CoA + 1-anteisoheptadecanoyl-sn-glycerol 3-phosphate in the cytosol. anteisoheptadecanoyl-glycerol-3-phosphate O-acyltransferase (EC 2.3.1.15), encoded by peg.1141 or (peg.4269 and peg.4417).
- fa12coa + 1-anteisoheptadecanoyl-sn-glycerol 3-phosphate → CoA + 1,2-dianteisoheptadecanoyl-sn-glycerol 3-phosphate in the cytosol. anteisoheptadecanoyl-1-acylglycerol-3-phosphate O-acyltransferase (EC 2.3.1.51), encoded by peg.1568 or peg.1844 or peg.613.
- CTP + 1,2-dianteisoheptadecanoyl-sn-glycerol 3-phosphate ⇌ PPi + CDP-1,2-dianteisoheptadecanoylglycerol in the cytosol. anteisoheptadecanoyl-phosphatidate cytidylyltransferase (EC 2.7.7.41), encoded by peg.1163.
- L-Serine + CDP-1,2-dianteisoheptadecanoylglycerol → CMP + H+ + Dianteisoheptadecanoylphosphatidylserine in the cytosol. anteisoheptadecanoyl-CDPdiacylglycerol-serine O-phosphatidyltransferase (EC 2.7.8.8), encoded by peg.2621 or peg.4715.
- 2 H+ + Dianteisoheptadecanoylphosphatidylserine ⇌ CO2 + Dianteisoheptadecanoylphosphatidylethanolamine in the cytosol. anteisoheptadecanoyl-phosphatidylserine decarboxylase (EC 4.1.1.65), encoded by peg.191.
- Glycerol-3-phosphate + CDP-1,2-dianteisoheptadecanoylglycerol ⇌ CMP + Dianteisoheptadecanoylphosphatidylglycerophosphate in the cytosol. anteisoheptadecanoyl-CDPdiacylglycerol:sn-glycerol-3-phosphate 3-phosphatidyltransferase (EC 2.7.8.5), encoded by peg.3423.
- H2O + Dianteisoheptadecanoylphosphatidylglycerophosphate → Phosphate + H+ + Dianteisoheptadecanoylphosphatidylglycerol in the cytosol. anteisoheptadecanoyl-Phosphatidylglycerophosphate phosphohydrolase (EC 3.1.3.27), encoded by peg.5427.
- 2 Dianteisoheptadecanoylphosphatidylglycerol ⇌ Glycerol + Anteisoheptadecanoylcardiolipin (B. subtilis) in the cytosol. anteisoheptadecanoyl-cardiolipin synthase, encoded by peg.4679 or peg.5520 or peg.5733 or peg.628.
- 2 Dianteisopentadecanoylphosphatidylglycerol ⇌ Glycerol + Anteisopentadecanoylcardiolipin (B. subtilis) in the cytosol. anteisopentadecanoyl-cardiolipin synthase, encoded by peg.4679 or peg.5520 or peg.5733 or peg.628.
- Glycerol [cytosol] ⇌ Glycerol [extracellular]. glycerol transport in/out via diffusion reversible, encoded by peg.5514.
- 2 Phosphatidylglycerol ditetradecanoyl ⇌ Glycerol + Myristoylcardiolipin (B. subtilis) in the cytosol. myristoyl-cardiolipin synthase, encoded by peg.4679 or peg.5520 or peg.5733 or peg.628.
- ATP + 1,2-Dianteisoheptadecanoyl-sn-glycerol ⇌ ADP + 1,2-dianteisoheptadecanoyl-sn-glycerol 3-phosphate in the cytosol. anteisoheptadecanoyl-Diacylglycerol kinase (EC 2.7.1.107), encoded by peg.1240.
- H2O + 1-dodecanoyl-sn-glycerol 3-phosphate ⇌ H+ + Glycerol-3-phosphate + ddca in the cytosol. Lysophospholipase L1 (2-acylglycerophosphotidate, n-C12:0) (periplasm) (EC 3.1.1.5), encoded by peg.5108 or peg.5265.
- H2O + 2-octadecanoyl-sn-glycerol 3-phosphate ⇌ H+ + Glycerol-3-phosphate + ocdca in the cytosol. Lysophospholipase L2 (2-acylglycerophosphotidate, n-C18:0) (EC 3.1.1.5), encoded by peg.5108 or peg.5265.
- Glycerol-3-phosphate + Myristoyl-CoA → CoA + 1-tetradecanoyl-sn-glycerol 3-phosphate in the cytosol. myristoyl-glycerol-3-phosphate O-acyltransferase (EC 2.3.1.15), encoded by peg.1141 or (peg.4269 and peg.4417).
- Myristoyl-CoA + 1-tetradecanoyl-sn-glycerol 3-phosphate → CoA + 1,2-ditetradecanoyl-sn-glycerol 3-phosphate in the cytosol. myristoyl-1-acylglycerol-3-phosphate O-acyltransferase (EC 2.3.1.51), encoded by peg.1568 or peg.1844 or peg.613.
- CTP + 1,2-ditetradecanoyl-sn-glycerol 3-phosphate ⇌ PPi + CDP-1,2-ditetradecanoylglycerol in the cytosol. CDP-diacylglycerol synthetase (n-C14:0) (EC 2.7.7.41), encoded by peg.1163.
- L-Serine + CDP-1,2-ditetradecanoylglycerol → CMP + H+ + phosphatidylserine ditetradecanoyl in the cytosol. Phosphatidylserine syntase (n-C14:0) (EC 2.7.8.8), encoded by peg.2621 or peg.4715.
- 2 H+ + phosphatidylserine ditetradecanoyl ⇌ CO2 + phosphatidylethanolamine ditetradecanoyl in the cytosol. Phosphatidylserine decarboxylase (n-C14:0) (EC 4.1.1.65), encoded by peg.191.
- Glycerol-3-phosphate + CDP-1,2-ditetradecanoylglycerol ⇌ CMP + Phosphatidylglycerophosphate ditetradecanoyl in the cytosol. Phosphatidylglycerol synthase (n-C14:0) (EC 2.7.8.5), encoded by peg.3423.
- H2O + Phosphatidylglycerophosphate ditetradecanoyl → Phosphate + H+ + Phosphatidylglycerol ditetradecanoyl in the cytosol. phosphatidylglycerol phosphate phosphatase (n-C14:0) (EC 3.1.3.27), encoded by peg.5427.
- ATP + 1,2-Diacyl-sn-glycerol ditetradecanoyl ⇌ ADP + 1,2-ditetradecanoyl-sn-glycerol 3-phosphate in the cytosol. diacylglycerol kinase (n-C14:0) (EC 2.7.1.107), encoded by peg.1240.
- H2O + 1-tetradecanoyl-sn-glycerol 3-phosphate ⇌ H+ + Glycerol-3-phosphate + Myristic acid in the cytosol. Lysophospholipase L1 (2-acylglycerophosphotidate, n-C14:0) (periplasm) (EC 3.1.1.5), encoded by peg.5108 or peg.5265.
- Glycerol-3-phosphate + Palmitoyl-ACP → ACP + 1-hexadecanoyl-sn-glycerol 3-phosphate in the cytosol. glycerol-3-phosphate acyltransferase (C16:0) (EC 2.3.1.15), encoded by peg.1141 or (peg.4269 and peg.4417).
- CoA + 13-methyl-tetra-decanoyl-ACP ⇌ fa3coa + ACP in the cytosol. 13-methyl-tetra-decanoyl-ACP:[acyl-carrier-protein] transferase (EC 2.3.1.0), encoded by peg.4416.
- CoA + 12-methyl-tetra-decanoyl-ACP ⇌ fa4coa + ACP in the cytosol. 12-methyl-tetra-decanoyl-ACP:[acyl-carrier-protein] transferase (EC 2.3.1.0), encoded by peg.4416.
- Glycerol-3-phosphate + fa4coa → CoA + 1-anteisopentadecanoyl-sn-glycerol 3-phosphate in the cytosol. anteisopentadecanoyl-glycerol-3-phosphate O-acyltransferase (EC 2.3.1.15), encoded by peg.1141 or (peg.4269 and peg.4417).
- fa4coa + 1-anteisopentadecanoyl-sn-glycerol 3-phosphate → CoA + 1,2-dianteisopentadecanoyl-sn-glycerol 3-phosphate in the cytosol. anteisopentadecanoyl-1-acylglycerol-3-phosphate O-acyltransferase (EC 2.3.1.51), encoded by peg.1568 or peg.1844 or peg.613.
- ATP + 1,2-Dianteisopentadecanoyl-sn-glycerol ⇌ ADP + 1,2-dianteisopentadecanoyl-sn-glycerol 3-phosphate in the cytosol. anteisopentadecanoyl-Diacylglycerol kinase (EC 2.7.1.107), encoded by peg.1240.
- CTP + 1,2-dianteisopentadecanoyl-sn-glycerol 3-phosphate ⇌ PPi + CDP-1,2-dianteisopentadecanoylglycerol in the cytosol. anteisopentadecanoyl-phosphatidate cytidylyltransferase (EC 2.7.7.41), encoded by peg.1163.
- L-Serine + CDP-1,2-dianteisopentadecanoylglycerol → CMP + H+ + Dianteisopentadecanoylphosphatidylserine in the cytosol. anteisopentadecanoyl-CDPdiacylglycerol-serine O-phosphatidyltransferase (EC 2.7.8.8), encoded by peg.2621 or peg.4715.
- 2 H+ + Dianteisopentadecanoylphosphatidylserine ⇌ CO2 + Dianteisopentadecanoylphosphatidylethanolamine in the cytosol. anteisopentadecanoyl-phosphatidylserine decarboxylase (EC 4.1.1.65), encoded by peg.191.
- Glycerol-3-phosphate + CDP-1,2-dianteisopentadecanoylglycerol ⇌ CMP + Dianteisopentadecanoylphosphatidylglycerophosphate in the cytosol. anteisopentadecanoyl-CDPdiacylglycerol:sn-glycerol-3-phosphate 3-phosphatidyltransferase (EC 2.7.8.5), encoded by peg.3423.
- H2O + Dianteisopentadecanoylphosphatidylglycerophosphate → Phosphate + H+ + Dianteisopentadecanoylphosphatidylglycerol in the cytosol. anteisopentadecanoyl-Phosphatidylglycerophosphate phosphohydrolase (EC 3.1.3.27), encoded by peg.5427.
- 2-Methylbutyryl-CoA + ACP ⇌ CoA + 2-methylbutyryl-ACP in the cytosol. 2-methylbutanoyl-CoA:[acyl-carrier-protein] transferase (EC 2.3.1.0), encoded by peg.4416.
- H+ + Malonyl-acyl-carrierprotein- + 2-methylbutyryl-ACP → CO2 + ACP + 4-methyl-3-oxo-hexanoyl-ACP in the cytosol. 4-methyl-3-oxo-hexanoyl-ACP:malonyl-[acyl-carrier-protein] C-acyltransferase (decarboxylating) (EC 2.3.1.0), encoded by (peg.1602 and peg.4057 and peg.4058) or (peg.1602 and peg.4413).
- CoA + Myristoyl-ACP ⇌ Myristoyl-CoA + ACP in the cytosol. tetradecanoyl-ACP:[acyl-carrier-protein] transferase (EC 2.3.1.1), encoded by peg.4416.
- CoA + 14-methyl-hexa-decanoyl-ACP ⇌ fa12coa + ACP in the cytosol. 14-methyl-hexa-decanoyl-ACP:[acyl-carrier-protein] transferase (EC 2.3.1.0), encoded by peg.4416.
- CoA + 15-methyl-hexa-decanoyl-ACP ⇌ fa11coa + ACP in the cytosol. 15-methyl-hexa-decanoyl-ACP:[acyl-carrier-protein] transferase (EC 2.3.1.0), encoded by peg.4416.
- fa11coa + 1-isoheptadecanoyl-sn-glycerol 3-phosphate → CoA + 1,2-diisoheptadecanoyl-sn-glycerol 3-phosphate in the cytosol. isoheptadecanoyl-1-acylglycerol-3-phosphate O-acyltransferase (EC 2.3.1.51), encoded by peg.1568 or peg.1844 or peg.613.
- ATP + 1,2-Diisoheptadecanoyl-sn-glycerol ⇌ ADP + 1,2-diisoheptadecanoyl-sn-glycerol 3-phosphate in the cytosol. isoheptadecanoyl-Diacylglycerol kinase (EC 2.7.1.107), encoded by peg.1240.
- CTP + 1,2-diisoheptadecanoyl-sn-glycerol 3-phosphate ⇌ PPi + CDP-1,2-diisoheptadecanoylglycerol in the cytosol. isoheptadecanoyl-phosphatidate cytidylyltransferase (EC 2.7.7.41), encoded by peg.1163.
- L-Serine + CDP-1,2-diisoheptadecanoylglycerol → CMP + H+ + Diisoheptadecanoylphosphatidylserine in the cytosol. isoheptadecanoyl-CDPdiacylglycerol-serine O-phosphatidyltransferase (EC 2.7.8.8), encoded by peg.2621 or peg.4715.
- 2 H+ + Diisoheptadecanoylphosphatidylserine ⇌ CO2 + Diisoheptadecanoylphosphatidylethanolamine in the cytosol. isoheptadecanoyl-phosphatidylserine decarboxylase (EC 4.1.1.65), encoded by peg.191.
- Glycerol-3-phosphate + fa11coa → CoA + 1-isoheptadecanoyl-sn-glycerol 3-phosphate in the cytosol. isoheptadecanoyl-glycerol-3-phosphate O-acyltransferase (EC 2.3.1.15), encoded by peg.1141 or (peg.4269 and peg.4417).
- CoA + Octodecanoyl-ACP ⇌ strcoa + ACP in the cytosol. stearyl-ACP:[acyl-carrier-protein] transferase (EC 2.3.1.3), encoded by peg.4416.
- strcoa + 1-octadecanoyl-sn-glycerol 3-phosphate → CoA + 1,2-dioctadecanoyl-sn-glycerol 3-phosphate in the cytosol. stearoyl-1-acylglycerol-3-phosphate O-acyltransferase (EC 2.3.1.51), encoded by peg.1568 or peg.1844 or peg.613.
- CTP + 1,2-dioctadecanoyl-sn-glycerol 3-phosphate ⇌ PPi + CDP-1,2-dioctadecanoylglycerol in the cytosol. CDP-diacylglycerol synthetase (n-C18:0) (EC 2.7.7.41), encoded by peg.1163.
- L-Serine + CDP-1,2-dioctadecanoylglycerol → CMP + H+ + phosphatidylserine dioctadecanoyl in the cytosol. Phosphatidylserine syntase (n-C18:0) (EC 2.7.8.8), encoded by peg.2621 or peg.4715.
- 2 H+ + phosphatidylserine dioctadecanoyl ⇌ CO2 + phosphatidylethanolamine dioctadecanoyl in the cytosol. Phosphatidylserine decarboxylase (n-C18:0) (EC 4.1.1.65), encoded by peg.191.
- ATP + 1,2-Diacyl-sn-glycerol dioctadecanoyl ⇌ ADP + 1,2-dioctadecanoyl-sn-glycerol 3-phosphate in the cytosol. diacylglycerol kinase (n-C18:0) (EC 2.7.1.107), encoded by peg.1240.
- Glycerol-3-phosphate + strcoa → CoA + 1-octadecanoyl-sn-glycerol 3-phosphate in the cytosol. stearoyl-glycerol-3-phosphate O-acyltransferase (EC 2.3.1.15), encoded by peg.1141 or (peg.4269 and peg.4417).
- H2O + 1-octadecanoyl-sn-glycerol 3-phosphate ⇌ H+ + Glycerol-3-phosphate + ocdca in the cytosol. Lysophospholipase L1 (2-acylglycerophosphotidate, n-C18:0) (periplasm) (EC 3.1.1.5), encoded by peg.5108 or peg.5265.